# Cardiolipin Biosynthesis CL(20:5(5Z,8Z,11Z,14Z,17Z)/20:2(11Z,14Z)/14:0/20:2(11Z,14Z)) (SMP0330149, PW335843)

Organism: Mus musculus
Category: Metabolite Pathway / Metabolic
Propagated by homology from PW248937

## Summary
Cardiolipin (CL) is an important component of the inner mitochondrial membrane where it constitutes about 20% of the total lipid composition. It is essential for the optimal function of numerous enzymes that are involved in mitochondrial energy metabolism (Wikipedia). Cardiolipin biosynthesis occurs mainly in the mitochondria, but there also exists an alternative synthesis route for CDP-diacylglycerol that takes place in the endoplasmic reticulum. This second route may supplement this pathway. All membrane-localized enzymes are coloured dark green in the image. First, dihydroxyacetone phosphate (or glycerone phosphate) from glycolysis is used by the cytosolic enzyme glycerol-3-phosphate dehydrogenase [NAD(+)] to synthesize sn-glycerol 3-phosphate. Second, the mitochondrial outer membrane enzyme glycerol-3-phosphate acyltransferase esterifies an acyl-group to the sn-1 position of sn-glycerol 3-phosphate to form 1-acyl-sn-glycerol 3-phosphate (lysophosphatidic acid or LPA). Third, the enzyme 1-acyl-sn-glycerol-3-phosphate acyltransferase converts LPA into phosphatidic acid (PA or 1,2-diacyl-sn-glycerol 3-phosphate) by esterifying an acyl-group to the sn-2 position of the glycerol backbone. PA is then transferred to the inner mitochondrial membrane to continue cardiolipin synthesis. Fourth, magnesium-dependent phosphatidate cytidylyltransferase catalyzes the conversion of PA into CDP-diacylglycerol. Fifth, CDP-diacylglycerol--glycerol-3-phosphate 3-phosphatidyltransferase synthesizes phosphatidylglycerophosphate (PGP). Sixth, phosphatidylglycerophosphatase and protein-tyrosine phosphatase dephosphorylates PGP to form phosphatidylglycerol (PG). Last, cardiolipin synthase catalyzes the synthesis of cardiolipin by transferring a phosphatidyl group from a second CDP-diacylglycerol to PG. It requires a divalent metal cation cofactor.

## Proteins
Glycerol-3-phosphate dehydrogenase [NAD(+)], cytoplasmic (Gpd1, P13707); Glycerol-3-phosphate dehydrogenase [NAD(+)], cytoplasmic (Gpd1, Q5DTS5); 1-Acyl-sn-glycerol-3-phosphate acyltransferase epsilon (Agpat5, Q9D1E8); 1-acyl-sn-glycerol-3-phosphate acyltransferase epsilon (Agpat5, Q8CGN6); Phosphatidate cytidylyltransferase 2 (Cds2, Q99L43); Phosphatidate cytidylyltransferase 2 (Cds2, Q6NSU1); CDP-diacylglycerol--glycerol-3-phosphate 3-phosphatidyltransferase, mitochondrial (Pgs1, Q8BHF7); CDP-diacylglycerol--glycerol-3-phosphate 3-phosphatidyltransferase, mitochondrial (Pgs1, Q8R4R7); Phosphatidylglycerophosphatase and protein-tyrosine phosphatase 1 (Ptpmt1, Q66GT5); Phosphatidylglycerophosphatase and protein-tyrosine phosphatase 1 (Ptpmt1, Q9D622); Glycerol-3-phosphate acyltransferase; Cardiolipin synthase

## Genes in the diagram
Gpam, Crls1

## Metabolites
Coenzyme A; Cytidine monophosphate; Cytidine triphosphate; Dihydroxyacetone phosphate; Eicosadienoyl-CoA; Eicosapentaenoyl-CoA; Glycerol 3-phosphate; Hydrogen Ion; LysoPA(20:5(5Z,8Z,11Z,14Z,17Z)/0:0); NAD; NADH; PA(20:5(5Z,8Z,11Z,14Z,17Z)/20:2(11Z,14Z)); PG(16:0/16:0); Phosphate; Pyrophosphate; Water

## Reactions among these elements
1. Dihydroxyacetone phosphate + NADH => Glycerol 3-phosphate + NAD; catalysed by Glycerol-3-phosphate dehydrogenase [NAD(+)], cytoplasmic (Gpd1)
2. Eicosapentaenoyl-CoA + Glycerol 3-phosphate => Coenzyme A + LysoPA(20:5(5Z,8Z,11Z,14Z,17Z)/0:0); catalysed by Glycerol-3-phosphate acyltransferase (Gpam)

## References
PMID 3027100, PMID 3755721, PMID 3015943, PMID 1721057, PMID 16682971, PMID 16141072